fatty acid beta-oxidation II (peroxisome) in Bifidobacterium dentium
Subsystem of 1689.18 (emmamglass/Bacterial_Pathogens_GENRE_Database), a genome-scale metabolic model of Bifidobacterium dentium. It holds 3 reactions and 1 gene.
The model file names no subsystems; reactions are grouped by the subsystem or pathway that their identifiers have in BiGG, VMH, KEGG or MetaCyc, so a group may be only a fragment of its pathway.
The model names genes by KEGG entries, such as cdo:CDOO_09020. These are probably homologs, not this organism's own genes.

1. Acyl-Coa Oxidase, EC 1.3.3.6
   Myristoyl-CoA + O2 => H2O2 + (2E)-Tetradecenoyl-CoA  (cytosol)
   Genes: cdo:CDOO_09020

2. Acyl-Coa Oxidase, EC 1.3.3.6
   O2 + Palmitoyl-CoA => (2E)-Hexadecenoyl-CoA + H2O2  (cytosol)
   Genes: cdo:CDOO_09020

3. Acyl-Coa Oxidase, EC 1.3.3.6
   Hexanoyl-CoA + O2 => (2E)-Hexenoyl-CoA + H2O2  (cytosol)
   Genes: cdo:CDOO_09020